One subsystem of Oscillatoria-nigro-viridis (paromita98/RECONSTRUCTION-OF-GENOME-SCALE-METABOLIC-MODEL), a genome-scale metabolic model of an organism or community that the file does not name: 5 reactions and 8 genes.

1. quinone reductase, EC 1.6.5.2
   H+ + NADH + Menaquinone 7 -> NAD + mql7  (cytosol)

2. NADH:ubiquinone oxidoreductase, EC 1.6.5.9
   H+ + NADH + Q -> NAD + QH2  (cytosol)
   Genes: NC_019729_1_1164021_1166006 and (NC_019729_1_1166583_1168010 or NC_019729_1_2394053_2395201 or NC_019729_1_2846212_2847381 or NC_019729_1_6178869_6177652) and NC_019729_1_1679127_1680374 and NC_019729_1_1744823_1743912

3. cytochrome oxidase bd (ubiquinol-8: 2 protons) (periplasm), EC 7.1.1.7, 1.10.3.14
   2 H+ [cytosol] + 0.5 O2 [cytosol] + Ubiquinol-8 [cytosol] -> H2O [cytosol] + 2 H+ [extracellular space] + Ubiquinone-8 [cytosol]
   Genes: NC_019729_1_2268657_2267251

4. quinone reductase, EC 1.6.5.2
   H+ + NADH + 2-Demethylmenaquinone 8 -> NAD + 2-Demethylmenaquinol 8  (cytosol)

5. ubiquinol oxidase, EC 7.1.1.7, 1.10.3.14
   4 H+ [cytosol] + O2 [cytosol] + 2 Ubiquinol-8 [cytosol] -> 2 H2O [cytosol] + 4 H+ [extracellular space] + 2 Ubiquinone-8 [cytosol]
   Genes: NC_019729_1_2268657_2267251

Genes: NC_019729_1_1164021_1166006, NC_019729_1_1166583_1168010, NC_019729_1_2394053_2395201, NC_019729_1_2846212_2847381, NC_019729_1_6178869_6177652, NC_019729_1_1679127_1680374, NC_019729_1_1744823_1743912, NC_019729_1_2268657_2267251

Subsystem: NADH to cytochrome bd oxidase electron transfer I